Phospholipid Biosynthesis CL(15:0cycw5/16:1(9Z)/17:0cycw7/16:1(9Z)) (SMP0121462, PW122770)

Organism: Pseudomonas aeruginosa
Category: Metabolite Pathway / Metabolic
Propagated by homology from SMP0001150

Summary
Phospholipids are membrane components in P. aeruginosa. All phospholipids contain sn-glycerol-3-phosphate esterified with fatty acids at the sn-1 and sn-2 positions. The reaction starts from a glycerone phosphate (dihydroxyacetone phosphate) produced in glycolysis. The glycerone phosphate is transformed into an sn-glycerol 3-phosphate (glycerol 3 phosphate) by NADPH-driven glycerol-3-phosphate dehydrogenase. sn-Glycerol 3-phosphate is transformed to a 1-acyl-sn-glycerol 3-phosphate (lysophosphatidic acid). This can be achieved by an sn-glycerol-3-phosphate acyltransferase that interacts either with a long-chain acyl-CoA or with an acyl-[acp]. The 1-acyl-sn-glycerol 3-phosphate is transformed into a 1,2-diacyl-sn-glycerol 3-phosphate (phosphatidic acid) through a 1-acylglycerol-3-phosphate O-acyltransferase. This compound is then converted into a CPD-diacylglycerol through a CTP phosphatidate cytididyltransferase. CPD-diacylglycerol can be transformed either into an L-1-phosphatidylserine or an L-1-phosphatidylglycerol-phosphate through a phosphatidylserine synthase or a phosphatidylglycerophosphate synthase, respectively. The L-1-phosphatidylserine transforms into L-1-phosphatidylethanolamine through a phosphatidylserine decarboxylase. On the other hand, L-1-phosphatidylglycerol-phosphate gets transformed into an L-1-phosphatidyl-glycerol through a phosphatidylglycerophosphatase. These 2 products combine to produce a cardiolipin and an ethanolamine. The L-1 phosphatidyl-glycerol can also interact with cardiolipin synthase resulting in a glycerol and a cardiolipin.

Proteins
Cardiolipin synthase A (clsA, B7V5T6); acyl-[acp]; Phosphatidylserine decarboxylase proenzyme (psd, A6VD70); Glycerol-3-phosphate acyltransferase (plsB, B7V2U0)

Metabolites
9,10-Methylenetetradecanoyl-CoA; CDP-DG(15:0cycw5/16:1(9Z)); CDP-DG(17:0cycw7/16:1(9Z)); CL(15:0cycw5/16:1(9Z)/17:0cycw7/16:1(9Z)); Carbon dioxide; Coenzyme A; Cytidine monophosphate; Cytidine triphosphate; Dihydroxyacetone phosphate; Ethanolamine; Glycerol; Glycerol 3-phosphate; Hydrogen Ion; L-Serine; LPA(15:0cycw5/0:0); NADP; NADPH; PA(15:0cycw5/16:1(9Z)); PE(15:0cycw5/16:1(9Z)); PG(15:0cycw5/16:1(9Z)); PG(17:0cycw7/16:1(9Z)); PGP(17:0cycw7/16:1(9Z)); PS(15:0cycw5/16:1(9Z)); Palmitoleyl-CoA; Phosphate; Pyrophosphate; Water; a holo-[acyl-carrier protein]

Reactions
1. Dihydroxyacetone phosphate + Hydrogen Ion + NADPH => NADP + Glycerol 3-phosphate; catalysed by glycerol-3-phosphate dehydrogenase (aerobic); EC 1.1.1.94
2. CDP-DG(17:0cycw7/16:1(9Z)) + Glycerol 3-phosphate => Cytidine monophosphate + Hydrogen Ion + PGP(17:0cycw7/16:1(9Z)); EC 2.7.8.5
3. Water + PGP(17:0cycw7/16:1(9Z)) => PG(17:0cycw7/16:1(9Z)) + Phosphate; catalysed by phosphatidylglycerophosphatase
4. PG(15:0cycw5/16:1(9Z)) + PG(17:0cycw7/16:1(9Z)) => Glycerol + CL(15:0cycw5/16:1(9Z)/17:0cycw7/16:1(9Z)); catalysed by cardiolipin synthase (clsA); EC 2.7.8.-
5. Glycerol 3-phosphate + 9,10-Methylenetetradecanoyl-CoA => Coenzyme A + LPA(15:0cycw5/0:0); catalysed by Glycerol-3-phosphate acyltransferase (plsB)
6. LPA(15:0cycw5/0:0) + acyl-[acp] => a holo-[acyl-carrier protein] + PA(15:0cycw5/16:1(9Z)); EC 2.3.1.51
7. Cytidine triphosphate + Hydrogen Ion + PA(15:0cycw5/16:1(9Z)) => CDP-DG(15:0cycw5/16:1(9Z)) + Pyrophosphate
8. L-Serine + CDP-DG(15:0cycw5/16:1(9Z)) => Cytidine monophosphate + Hydrogen Ion + PS(15:0cycw5/16:1(9Z))
9. Hydrogen Ion + PS(15:0cycw5/16:1(9Z)) => Carbon dioxide + PE(15:0cycw5/16:1(9Z)); catalysed by Phosphatidylserine decarboxylase proenzyme (psd)
10. PE(15:0cycw5/16:1(9Z)) + PG(17:0cycw7/16:1(9Z)) => Ethanolamine + CL(15:0cycw5/16:1(9Z)/17:0cycw7/16:1(9Z))
11. LPA(15:0cycw5/0:0) + Palmitoleyl-CoA => Coenzyme A + PA(15:0cycw5/16:1(9Z))
12. acyl-[acp] + Glycerol 3-phosphate => a holo-[acyl-carrier protein] + LPA(15:0cycw5/0:0); catalysed by Glycerol-3-phosphate acyltransferase (plsB); EC 2.3.1.15

Linked pathways
Glycolysis and Pyruvate Dehydrogenase (SMP0000807) via Dihydroxyacetone phosphate

References
PMID 17038190, PMID 28767643, PMID 8654980, PMID 10984043, PMID 19047519